Cardiolipin Biosynthesis CL(12:0/i-12:0/14:0/24:0) (PW268848)

Organism: Mus musculus
Category: Metabolic
Propagated by homology from PW194358

Description:
Cardiolipin (CL) is an important component of the inner mitochondrial membrane where it constitutes about 20% of the total lipid composition. It is essential for the optimal function of numerous enzymes that are involved in mitochondrial energy metabolism (Wikipedia). Cardiolipin biosynthesis occurs mainly in the mitochondria, but there also exists an alternative synthesis route for CDP-diacylglycerol that takes place in the endoplasmic reticulum. This second route may supplement this pathway. All membrane-localized enzymes are coloured dark green in the image. First, dihydroxyacetone phosphate (or glycerone phosphate) from glycolysis is used by the cytosolic enzyme glycerol-3-phosphate dehydrogenase [NAD(+)] to synthesize sn-glycerol 3-phosphate. Second, the mitochondrial outer membrane enzyme glycerol-3-phosphate acyltransferase esterifies an acyl-group to the sn-1 position of sn-glycerol 3-phosphate to form 1-acyl-sn-glycerol 3-phosphate (lysophosphatidic acid or LPA). Third, the enzyme 1-acyl-sn-glycerol-3-phosphate acyltransferase converts LPA into phosphatidic acid (PA or 1,2-diacyl-sn-glycerol 3-phosphate) by esterifying an acyl-group to the sn-2 position of the glycerol backbone. PA is then transferred to the inner mitochondrial membrane to continue cardiolipin synthesis. Fourth, magnesium-dependent phosphatidate cytidylyltransferase catalyzes the conversion of PA into CDP-diacylglycerol. Fifth, CDP-diacylglycerol--glycerol-3-phosphate 3-phosphatidyltransferase synthesizes phosphatidylglycerophosphate (PGP). Sixth, phosphatidylglycerophosphatase and protein-tyrosine phosphatase dephosphorylates PGP to form phosphatidylglycerol (PG). Last, cardiolipin synthase catalyzes the synthesis of cardiolipin by transferring a phosphatidyl group from a second CDP-diacylglycerol to PG. It requires a divalent metal cation cofactor.

Reactions among these elements:
1. Dihydroxyacetone phosphate + NADH => Glycerol 3-phosphate + NAD; catalyst: Glycerol-3-phosphate dehydrogenase [NAD(+)], cytoplasmic (Gpd1)
2. Lauroyl-CoA + Glycerol 3-phosphate => Coenzyme A + LysoPA(12:0/0:0); catalyst: Glycerol-3-phosphate acyltransferase (Gpam), glycerol-3-phosphate acyltransferase

Proteins:
Glycerol-3-phosphate dehydrogenase [NAD(+)], cytoplasmic (Gpd1, P13707); Glycerol-3-phosphate dehydrogenase [NAD(+)], cytoplasmic (Gpd1, Q5DTS5); 1-Acyl-sn-glycerol-3-phosphate acyltransferase epsilon (Agpat5, Q9D1E8); 1-acyl-sn-glycerol-3-phosphate acyltransferase epsilon (Agpat5, Q8CGN6); Phosphatidate cytidylyltransferase 2 (Cds2, Q99L43); Phosphatidate cytidylyltransferase 2 (Cds2, Q6NSU1); CDP-diacylglycerol--glycerol-3-phosphate 3-phosphatidyltransferase, mitochondrial (Pgs1, Q8BHF7); CDP-diacylglycerol--glycerol-3-phosphate 3-phosphatidyltransferase, mitochondrial (Pgs1, Q8R4R7); Phosphatidylglycerophosphatase and protein-tyrosine phosphatase 1 (Ptpmt1, Q66GT5); Phosphatidylglycerophosphatase and protein-tyrosine phosphatase 1 (Ptpmt1, Q9D622); Glycerol-3-phosphate acyltransferase; Cardiolipin synthase

Genes in the diagram:
Gpam, Crls1

Metabolites:
CDP-DG(14:0/24:0); Coenzyme A; Cytidine monophosphate; Cytidine triphosphate; Dihydroxyacetone phosphate; Glycerol 3-phosphate; Hydrogen Ion; Isododecanoyl-CoA; Lauroyl-CoA; LysoPA(12:0/0:0); NAD; NADH; PG(16:0/16:0); Phosphate; Pyrophosphate; Water